Oxidative Phosphorylation in Pseudomonas stutzeri 28a24
Subsystem of EMBL GEMs Pseudomonas stutzeri 28a24, a genome-scale metabolic model of Pseudomonas stutzeri 28a24. It holds 26 reactions and 62 genes.
The model file names no subsystems; reactions are grouped by the subsystem or pathway that their identifiers have in BiGG, VMH, KEGG or MetaCyc, so a group may be only a fragment of its pathway.

- ADP [cytosol] + Phosphate [cytosol] + 4 H+ [periplasm] -> ATP [cytosol] + 3 H+ [cytosol] + H2O [cytosol]. ATP synthase (four protons for one ATP) (periplasm) (EC 3.6.3.14), encoded by WP_002555987.1 and WP_025243803.1 and WP_025243804.1 and WP_025243805.1 and WP_025243806.1 and WP_025243807.1 and WP_025243808.1 and WP_025243809.1.
- 2 H+ [cytosol] + 0.5 O2 [cytosol] + Ubiquinol-8 [cytosol] -> H2O [cytosol] + Ubiquinone-8 [cytosol] + 2 H+ [periplasm]. Cytochrome oxidase bd (ubiquinol-8: 2 protons) (periplasm), encoded by WP_025242221.1 and WP_025242222.1.
- Ubiquinone-8 [cytosol] + D-Glucose [extracellular space] + H2O [extracellular space] -> Ubiquinol-8 [cytosol] + D-Gluconate [extracellular space] + H+ [extracellular space]. Glucose dehydrogenase (ubiquinone-8 as acceptor), encoded by WP_025242986.1.
- Ubiquinone-8 [cytosol] + D-Glucose [periplasm] + H2O [periplasm] -> Ubiquinol-8 [cytosol] + D-Gluconate [periplasm] + H+ [periplasm]. Glucose dehydrogenase (ubiquinone-8 as acceptor) (periplasm), encoded by WP_025240852.1 or WP_025240853.1 or WP_025242986.1.
- L-Lactate + Ubiquinone-8 -> Pyruvate + Ubiquinol-8 in the cytosol. L-Lactate dehydrogenase (ubiquinone) (EC 1.1.2.3), encoded by WP_025240572.1 or WP_025243730.1.
- 4 H+ [cytosol] + NADH [cytosol] + Ubiquinone-8 [cytosol] -> NAD+ [cytosol] + Ubiquinol-8 [cytosol] + 3 H+ [periplasm]. NADH dehydrogenase (ubiquinone-8 & 3 protons) (periplasm) (EC 1.6.5.3), encoded by WP_025242191.1 and WP_025242192.1 and WP_025242193.1 and WP_025242194.1 and WP_025242195.1 and WP_025242196.1 and WP_025242197.1 and WP_025242198.1 and WP_025242199.1 and WP_025242200.1 and WP_025242201.1 and WP_025242202.1 and WP_025242203.1.
- H+ + NADH + Ubiquinone-8 -> NAD+ + Ubiquinol-8 in the cytosol. NADH dehydrogenase (ubiquinone-8 ), encoded by WP_025243058.1.
- H+ + NADPH + Ubiquinone-8 -> NADP+ + Ubiquinol-8 in the cytosol. NADPH Quinone Reductase (Ubiquinone-8), encoded by WP_025239780.1 or WP_025239880.1.
- NAD+ + NADPH -> NADH + NADP+ in the cytosol. NAD transhydrogenase (EC 1.6.1.3), encoded by WP_025240993.1 or (WP_025239881.1 and WP_025239883.1).
- 2 H+ [cytosol] + Nitrate [cytosol] + Ubiquinol-8 [cytosol] -> H2O [cytosol] + Nitrite [cytosol] + Ubiquinone-8 [cytosol] + 2 H+ [periplasm]. Nitrate reductase (Ubiquinol-8) (periplasm), no gene assigned.
- 5 H+ + 3 NADH + Nitrite -> 2 H2O + 3 NAD+ + Ammonium in the cytosol. Nitrite Reductase (NADH) (EC 1.7.1.4), encoded by (WP_025241585.1 and WP_025241586.1) or (WP_025242187.1 and WP_025242188.1).
- H+ + NADPH + Ubiquinone -> NADP+ + Ubiquinol in the cytosol. QRr, encoded by WP_025239787.1.
- Ubiquinone-8 + Succinate -> Fumarate + Ubiquinol-8 in the cytosol. Succinate dehydrogenase (irreversible), encoded by WP_025241372.1 and WP_025241373.1 and WP_025241374.1 and WP_025241375.1.
- NADH [cytosol] + NADP+ [cytosol] + 2 H+ [extracellular space] -> 2 H+ [cytosol] + NAD+ [cytosol] + NADPH [cytosol]. NAD(P) transhydrogenase (EC 1.6.1.1), encoded by WP_025239881.1 and WP_025239883.1.
- NADH [cytosol] + NADP+ [cytosol] + 2 H+ [periplasm] -> 2 H+ [cytosol] + NAD+ [cytosol] + NADPH [cytosol]. NAD(P) transhydrogenase (periplasm) (EC 1.6.1.1), encoded by WP_025239881.1 and WP_025239883.1.
- H+ + NADPH + Oxidized thioredoxin -> NADP+ + Reduced thioredoxin in the cytosol. Thioredoxin reductase (NADPH) (EC 1.8.1.9), encoded by WP_025240242.1 or WP_025240489.1 or WP_025241039.1 or WP_025241459.1 or WP_025242780.1 or WP_025243147.1 or (WP_019341284.1 and WP_025241459.1) or (WP_025241459.1 and WP_025243147.1).
- 0.5 O2 + 2 Ferrocytochrome c C42H53FeN8O6S2 -> H2O + 2 Ferricytochrome c in the cytosol. CYO1b, encoded by (WP_025239842.1 and WP_025239843.1 and WP_025239844.1 and WP_025239845.1) or (WP_025241340.1 and WP_025241341.1 and WP_025241342.1 and WP_025241343.1).
- 2 H+ [cytosol] + Ubiquinol-8 [cytosol] + 2 Ferricytochrome c [cytosol] -> Ubiquinone-8 [cytosol] + 2 H+ [periplasm] + 2 Ferrocytochrome c C42H53FeN8O6S2 [cytosol]. CYO1 KT, encoded by WP_025242892.1 and WP_025242893.1 and WP_025242894.1.
- Menaquinol 8 [cytosol] + Dimethyl sulfoxide [periplasm] -> Menaquinone 8 [cytosol] + Dimethyl sulfide [periplasm] + H2O [periplasm]. Dimethyl sulfoxide reductase (Menaquinol 8) (periplasm), no gene assigned.
- L-Lactate + Menaquinone 8 -> Menaquinol 8 + Pyruvate in the cytosol. L-Lactate dehydrogenase (menaquinone) (EC 1.1.2.3), encoded by WP_025240572.1 or WP_025243730.1.
- 2 H+ [cytosol] + Menaquinol 8 [cytosol] + Nitrate [cytosol] -> H2O [cytosol] + Menaquinone 8 [cytosol] + Nitrite [cytosol] + 2 H+ [extracellular space]. Nitrate reductase (Menaquinol-8), no gene assigned.
- H+ + Menaquinone 8 + NADH -> Menaquinol 8 + NAD+ in the cytosol. NADH dehydrogenase (menaquinone-8 & 0 protons), encoded by WP_025240981.1.
- H+ + Menaquinone 8 + NADPH -> Menaquinol 8 + NADP+ in the cytosol. NADPH Quinone Reductase (Menaquinone-8), encoded by WP_025239880.1 or WP_025240981.1.
- 2-Demethylmenaquinone 8 + H+ + NADPH -> 2-Demethylmenaquinol 8 + NADP+ in the cytosol. NADPH Quinone Reductase (2-Demethylmenaquinone-8), encoded by WP_025239880.1.
- 2-Demethylmenaquinol 8 [cytosol] + Tetrathionate [periplasm] -> 2-Demethylmenaquinone 8 [cytosol] + 2 H+ [periplasm] + 2 Thiosulfate [periplasm]. Tetrathionate Dehydrogenase Demethylmenaquinol 8 periplasm, no gene assigned.
- 2-Demethylmenaquinol 8 [cytosol] + H+ [periplasm] + Trimethylamine N-oxide [periplasm] -> 2-Demethylmenaquinone 8 [cytosol] + H2O [periplasm] + Trimethylamine [periplasm]. Trimethylamine N-oxide reductase (demethylmenaquinol 8) (periplasm), no gene assigned.